Cardiolipin Biosynthesis CL(i-13:0/18:0/21:0/22:0) (SMP0697895)

Organism: Rattus norvegicus
Category: Metabolite Pathway / Metabolic
Propagated by homology from SMP0240091

Summary
Cardiolipin (CL) is an important component of the inner mitochondrial membrane where it constitutes about 20% of the total lipid composition. It is essential for the optimal function of numerous enzymes that are involved in mitochondrial energy metabolism (Wikipedia). Cardiolipin biosynthesis occurs mainly in the mitochondria, but there also exists an alternative synthesis route for CDP-diacylglycerol that takes place in the endoplasmic reticulum. This second route may supplement this pathway. All membrane-localized enzymes are coloured dark green in the image. First, dihydroxyacetone phosphate (or glycerone phosphate) from glycolysis is used by the cytosolic enzyme glycerol-3-phosphate dehydrogenase [NAD(+)] to synthesize sn-glycerol 3-phosphate. Second, the mitochondrial outer membrane enzyme glycerol-3-phosphate acyltransferase esterifies an acyl-group to the sn-1 position of sn-glycerol 3-phosphate to form 1-acyl-sn-glycerol 3-phosphate (lysophosphatidic acid or LPA). Third, the enzyme 1-acyl-sn-glycerol-3-phosphate acyltransferase converts LPA into phosphatidic acid (PA or 1,2-diacyl-sn-glycerol 3-phosphate) by esterifying an acyl-group to the sn-2 position of the glycerol backbone. PA is then transferred to the inner mitochondrial membrane to continue cardiolipin synthesis. Fourth, magnesium-dependent phosphatidate cytidylyltransferase catalyzes the conversion of PA into CDP-diacylglycerol. Fifth, CDP-diacylglycerol--glycerol-3-phosphate 3-phosphatidyltransferase synthesizes phosphatidylglycerophosphate (PGP). Sixth, phosphatidylglycerophosphatase and protein-tyrosine phosphatase dephosphorylates PGP to form phosphatidylglycerol (PG). Last, cardiolipin synthase catalyzes the synthesis of cardiolipin by transferring a phosphatidyl group from a second CDP-diacylglycerol to PG. It requires a divalent metal cation cofactor.

References
PMID 15057822, PMID 22673903, PMID 15489334, PMID 15632090